4-nitrotoluene degradation I in an organism or community that the file does not name
Subsystem of GCA_003697165.2 (dienerlab/2026_strain_course), a genome-scale metabolic model of an organism or community that the file does not name. It holds 5 reactions and 7 genes.

reaction | equation | compartment | EC | gene rule | PMID
rxn01032_c0: Benzaldehyde:NAD+ oxidoreductase | H2O + NAD + Benzaldehyde <-> 2 H+ + NADH + Benzoate | cytosol | 1.2.1.29 | CP033092_2_1142 or CP033092_2_2327 or CP033092_2_2393 or CP033092_2_2416 or CP033092_2_3471 | -
rxn01918_c0: Gentisate aldehyde:NAD+ oxidoreductase | H2O + NAD + Gentisate aldehyde <-> 2 H+ + NADH + Gentisate | cytosol | 1.2.1.29 | CP033092_2_1142 or CP033092_2_2327 or CP033092_2_2393 or CP033092_2_2416 or CP033092_2_3471 | -
rxn01943_c0: 4-Hydroxyphenylacetaldehyde:NAD+ oxidoreductase | H2O + NAD + 4-Hydroxyphenylacetaldehyde <-> 2 H+ + NADH + 4-Hydroxyphenylacetate | cytosol | 1.2.1.29 | CP033092_2_1142 or CP033092_2_2327 or CP033092_2_2393 or CP033092_2_2416 or CP033092_2_3471 | -
rxn02364_c0: 3,4-Dihydroxyphenylacetaldehyde:NAD+ oxidoreductase | H2O + NAD + Protocatechuatealdehyde <-> 2 H+ + NADH + Homoprotocatechuate | cytosol | 1.2.1.3 | CP033092_2_1142 or CP033092_2_117 or CP033092_2_2327 or CP033092_2_2393 or CP033092_2_2416 or CP033092_2_2599 or CP033092_2_3471 | -
rxn03550_c0: p-cumic aldehyde:NAD+ oxidoreductase | H2O + NAD + Cuminaldehyde <-> 2 H+ + NADH + p-Cumate | cytosol | 1.2.1.29 | CP033092_2_1142 or CP033092_2_2327 or CP033092_2_2393 or CP033092_2_2416 or CP033092_2_3471 | -